A KEGG organism pathway
Organism: Thermoanaerobacterium thermosaccharolyticum M0795 (Prokaryotes > Bacteria > Clostridia > Thermoanaerobacterium)
Derived from the reference map by orthology, which does not show that the pathway is active here.

[Reactions]
2-Hydroxy-2,4-pentadienoate => 4-Hydroxy-2-oxopentanoate. 2-Hydroxy-2,4-pentadienoate + H2O <=> 4-Hydroxy-2-oxopentanoate (R02601, EC 4.2.1.80). Catalysed by 2-keto-4-pentenoate hydratase: Thethe_01839.
Acetaldehyde => Acetyl-CoA. Acetaldehyde + CoA + NAD+ <=> Acetyl-CoA + NADH + H+ (R00228, EC 1.2.1.10). Catalysed by acetaldehyde dehydrogenase / alcohol dehydrogenase: Thethe_02686.
Phenol => 4-Hydroxybenzoate. 4-Hydroxybenzoate <=> Phenol + CO2 (R01238, EC 4.1.1.61). Catalysed by flavin prenyltransferase: Thethe_01646.
1-Hydroxymethylnaphthalene => 1-Naphthaldehyde. 1-Hydroxymethylnaphthalene + NAD+ <=> 1-Naphthaldehyde + NADH + H+ (R06917, EC 1.1.1.1). Catalysed by acetaldehyde dehydrogenase / alcohol dehydrogenase: Thethe_02686.
(2-Naphthyl)methanol => 2-Naphthaldehyde. (2-Naphthyl)methanol + NAD+ <=> 2-Naphthaldehyde + NADH + H+ (R06927, EC 1.1.1.1). Catalysed by acetaldehyde dehydrogenase / alcohol dehydrogenase: Thethe_02686.

The pathway described above: Degradation of aromatic compounds - Thermoanaerobacterium thermosaccharolyticum M0795
KEGG pathway tto01220
Class: Pathway map
